# Metabolic pathways - Bacteroides fragilis NCTC 9343 (part 4 of 6)
KEGG pathway bfs01100
Organism: Bacteroides fragilis NCTC 9343 (Prokaryotes > Bacteria > Bacteroidota > Bacteroides)
Genes are placed on KEGG's reference pathway by orthology. The organism may not use every step.

## Adenine ribonucleotide degradation, AMP => Urate (module M00958, partly present)
(5) Inosine <=> Hypoxanthine. Inosine + Orthophosphate <=> Hypoxanthine + alpha-D-Ribose 1-phosphate (R01863, EC 2.4.2.1). Catalysed by purine-nucleoside phosphorylase: punA (BF9343_3189); purine-nucleoside/S-methyl-5'-thioadenosine phosphorylase / adenosine deaminase: BF9343_0990.
(6) Hypoxanthine <=> Xanthine. Reaction R01768 or R01769. No gene is listed for this step.
(7) Xanthine <=> Urate. Reaction R02103 or R02107. No gene is listed for this step.

## Phenylalanine biosynthesis, chorismate => phenylpyruvate => phenylalanine (module M00024, partly present)
(1) Chorismate <=> Prephenate (R01715, EC 5.4.99.5). Catalysed by chorismate mutase: BF9343_3616.
(2) Prephenate <=> Phenylpyruvate. Prephenate <=> Phenylpyruvate + H2O + CO2 (R01373, EC 4.2.1.51). Catalysed by prephenate dehydratase: BF9343_3614.
(3) Phenylpyruvate <=> L-Phenylalanine. L-Phenylalanine + 2-Oxoglutarate <=> Phenylpyruvate + L-Glutamate (R00694, EC 2.6.1.1, 2.6.1.9). Catalysed by aspartate aminotransferase: aspC1 (BF9343_0521), BF9343_1521, aspC2 (BF9343_3756); histidinol-phosphate aminotransferase: BF9343_2942.

## C10-C20 isoprenoid biosynthesis, bacteria (module M00364, partly present)
(1) Dimethylallyl diphosphate + Isopentenyl diphosphate <=> Geranyl diphosphate. Dimethylallyl diphosphate + Isopentenyl diphosphate <=> Diphosphate + Geranyl diphosphate (R01658, EC 2.5.1.1). Catalysed by geranylgeranyl diphosphate synthase, type II: BF9343_3440.
(2) Geranyl diphosphate + Isopentenyl diphosphate <=> trans,trans-Farnesyl diphosphate. Geranyl diphosphate + Isopentenyl diphosphate <=> Diphosphate + trans,trans-Farnesyl diphosphate (R02003, EC 2.5.1.10). Catalysed by geranylgeranyl diphosphate synthase, type II: BF9343_3440.
(3) trans,trans-Farnesyl diphosphate + Isopentenyl diphosphate <=> Geranylgeranyl diphosphate. trans,trans-Farnesyl diphosphate + Isopentenyl diphosphate <=> Diphosphate + Geranylgeranyl diphosphate (R02061, EC 2.5.1.29). Catalysed by geranylgeranyl diphosphate synthase, type II: BF9343_3440.

## Propanoyl-CoA metabolism, propanoyl-CoA => succinyl-CoA (module M00741, partly present)
(1) Propanoyl-CoA <=> (S)-Methylmalonyl-CoA. ATP + Propanoyl-CoA + HCO3- <=> ADP + Orthophosphate + (S)-Methylmalonyl-CoA (R01859, EC 6.4.1.3). Catalysed by propionyl-CoA carboxylase beta subunit: BF9343_1543, BF9343_3252.
(2) (S)-Methylmalonyl-CoA <=> (R)-Methylmalonyl-CoA. (R)-Methylmalonyl-CoA <=> (S)-Methylmalonyl-CoA (R02765, EC 5.1.99.1). Catalysed by methylmalonyl-CoA/ethylmalonyl-CoA epimerase: BF9343_3041.
(3) (R)-Methylmalonyl-CoA <=> Succinyl-CoA (R00833, EC 5.4.99.2). Catalysed by methylmalonyl-CoA mutase: mutB (BF9343_3493), mutA (BF9343_3494).

## Galactose degradation, Leloir pathway, galactose => alpha-D-glucose-1P (module M00632, partly present)
(1) D-Galactose <=> alpha-D-Galactose (R10619, EC 5.1.3.3). Catalysed by aldose 1-epimerase: BF9343_0294, BF9343_1582, BF9343_4075.
(2) alpha-D-Galactose <=> alpha-D-Galactose 1-phosphate. ATP + alpha-D-Galactose <=> ADP + alpha-D-Galactose 1-phosphate (R01092, EC 2.7.1.6). Catalysed by galactokinase: galK (BF9343_1580).
(3) alpha-D-Galactose 1-phosphate + UDP-glucose <=> UDP-alpha-D-galactose + D-Glucose 1-phosphate. Reaction R00955. No gene is listed for this step.
(4) UDP-alpha-D-galactose <=> UDP-glucose. Reaction R00291 (galE), as in step 1 of module M01004.

## Guanine ribonucleotide degradation, GMP => Urate (module M00959, partly present)
(1) GMP <=> Guanosine. GMP + H2O <=> Guanosine + Orthophosphate (R01227, EC 3.1.3.5). Catalysed by 5'-nucleotidase: BF9343_0491; 5'/3'-nucleotidase: surE.
(2) Guanosine <=> Guanine. Guanosine + Orthophosphate <=> Guanine + alpha-D-Ribose 1-phosphate (R02147, EC 2.4.2.1). Catalysed by purine-nucleoside phosphorylase: punA; purine-nucleoside/S-methyl-5'-thioadenosine phosphorylase / adenosine deaminase: BF9343_0990.
(3) Guanine <=> Xanthine. Guanine + H2O <=> Xanthine + Ammonia (R01676, EC 3.5.4.3). Catalysed by guanine deaminase: BF9343_1564.
(4) Xanthine <=> Urate. Reaction R02103 or R02107. No gene is listed for this step.

## Thiamine salvage pathway, HMP/HET => TMP (module M00899, partly present)
(1) 5-(2-Hydroxyethyl)-4-methylthiazole <=> 4-Methyl-5-(2-phosphooxyethyl)thiazole. Reaction R04448. No gene is listed for this step.
(2) New starting compound: 4-Amino-5-hydroxymethyl-2-methylpyrimidine <=> 4-Amino-2-methyl-5-(phosphooxymethyl)pyrimidine. ATP + 4-Amino-5-hydroxymethyl-2-methylpyrimidine <=> ADP + 4-Amino-2-methyl-5-(phosphooxymethyl)pyrimidine (R03471, EC 2.7.1.49). Catalysed by hydroxymethylpyrimidine/phosphomethylpyrimidine kinase: thiD.
(3) 4-Amino-2-methyl-5-(phosphooxymethyl)pyrimidine <=> 4-Amino-5-hydroxymethyl-2-methylpyrimidine diphosphate. Reaction R04509 (thiD), as in step 7 of module M00127.
(4) 4-Amino-5-hydroxymethyl-2-methylpyrimidine diphosphate + 4-Methyl-5-(2-phosphooxyethyl)thiazole <=> Thiamin monophosphate. 4-Amino-5-hydroxymethyl-2-methylpyrimidine diphosphate + 4-Methyl-5-(2-phosphooxyethyl)thiazole <=> Diphosphate + Thiamin monophosphate (R03223, EC 2.5.1.3). Catalysed by thiamine-phosphate pyrophosphorylase: BF9343_2477, BF9343_2483.

## Methionine degradation (module M00035, partly present)
(1) L-Methionine <=> S-Adenosyl-L-methionine. Orthophosphate + Diphosphate + S-Adenosyl-L-methionine <=> ATP + L-Methionine + H2O (R00177, EC 2.5.1.6). Catalysed by S-adenosylmethionine synthetase: metK (BF9343_0071).
(2) S-Adenosyl-L-methionine <=> S-Adenosyl-L-homocysteine. Reaction R04858. No gene is listed for this step.
(3) S-Adenosyl-L-homocysteine <=> L-Homocysteine. S-Adenosyl-L-homocysteine + H2O <=> Adenosine + L-Homocysteine (R00192, EC 3.13.2.1). Catalysed by adenosylhomocysteinase: sahH (BF9343_4153).
(4) L-Serine + L-Homocysteine <=> L-Cystathionine. Reaction R01290. No gene is listed for this step.

## UDP-L-FucNAc biosynthesis, UDP-GlcNAc => UDP-L-FucNAc (module M00923, partly present)
(1) UDP-N-acetyl-alpha-D-glucosamine <=> UDP-2-acetamido-2,6-dideoxy-beta-L-arabino-hexos-4-ulose. UDP-N-acetyl-alpha-D-glucosamine <=> UDP-2-acetamido-2,6-dideoxy-beta-L-arabino-hexos-4-ulose + H2O (R09697, EC 4.2.1.115). Catalysed by UDP-N-acetylglucosamine 4,6-dehydratase: wcgS (BF9343_1826).
(2) UDP-2-acetamido-2,6-dideoxy-beta-L-arabino-hexos-4-ulose <=> UDP-2-acetamido-2,6-dideoxy-beta-L-lyxo-4-hexulose. Reaction R12553. No gene is listed for this step.
(3) UDP-2-acetamido-2,6-dideoxy-beta-L-lyxo-4-hexulose <=> UDP-2-acetamido-2,6-dideoxy-beta-L-talose. Reaction R12552. No gene is listed for this step.
(4) UDP-2-acetamido-2,6-dideoxy-beta-L-talose <=> UDP-N-acetyl-beta-L-fucosamine (R10676, EC 5.1.3.28). Catalysed by UDP-N-acetyl-L-fucosamine synthase: wcgT (BF9343_1827).

## UDP-GalNAcA biosynthesis, UDP-GlcNAc => UDP-GalNAcA (module M01036, partly present)
(1) UDP-N-acetyl-alpha-D-glucosamine <=> UDP-N-acetyl-2-amino-2-deoxy-D-glucuronate. UDP-N-acetyl-alpha-D-glucosamine + 2 NAD+ + H2O <=> UDP-N-acetyl-2-amino-2-deoxy-D-glucuronate + 2 NADH + 2 H+ (R00421, EC 1.1.1.136). Catalysed by UDP-N-acetyl-D-glucosamine/UDP-N-acetyl-D-galactosamine dehydrogenase: wcfF (BF9343_0977).
(2) UDP-N-acetyl-2-amino-2-deoxy-D-glucuronate <=> UDP-N-acetyl-D-galactosaminuronic acid. Reaction R08706. No gene is listed for this step.
(3) From the substrate of step 1: UDP-N-acetyl-alpha-D-glucosamine <=> UDP-N-acetyl-D-galactosamine. Reaction R00418. No gene is listed for this step.
(4) UDP-N-acetyl-D-galactosamine <=> UDP-N-acetyl-D-galactosaminuronic acid. UDP-N-acetyl-D-galactosamine + 2 NAD+ + H2O <=> UDP-N-acetyl-D-galactosaminuronic acid + 2 NADH + 2 H+ (R06894, EC 1.1.1.-). Catalysed by UDP-N-acetyl-D-glucosamine/UDP-N-acetyl-D-galactosamine dehydrogenase: wcfF.

## Further reactions
  3-Oxopropanoate <=> 3-Hydroxypropanoate. 3-Hydroxypropanoate + NADP+ <=> 3-Oxopropanoate + NADPH + H+ (R09289, EC 1.1.1.-). Catalysed by 3-hydroxy acid dehydrogenase / malonic semialdehyde reductase: BF9343_1588.
  2-Hydroxymuconate <=> gamma-Oxalocrotonate (R03966, EC 5.3.2.6). Catalysed by 4-oxalocrotonate tautomerase: BF9343_1947.
  2-Hydroxy-5-methyl-cis,cis-muconate <=> 2-Oxo-5-methyl-cis-muconate (R05389, EC 5.3.2.6). Catalysed by 4-oxalocrotonate tautomerase: BF9343_1947.
  Pyruvate <=> Oxaloacetate. ATP + Pyruvate + HCO3- <=> ADP + Orthophosphate + Oxaloacetate (R00344, EC 6.4.1.1). Catalysed by pyruvate carboxylase subunit B: BF9343_1872, BF9343_2733.
  (2S)-Ethylmalonyl-CoA <=> (2R)-Ethylmalonyl-CoA (R09979, EC 5.1.99.1). Catalysed by methylmalonyl-CoA/ethylmalonyl-CoA epimerase: BF9343_3041.
  2-Oxoglutarate <=> L-Glutamate. L-Glutamate + NADP+ + H2O <=> 2-Oxoglutarate + Ammonia + NADPH + H+ (R00248, EC 1.4.1.13, 1.4.1.4). Catalysed by glutamate dehydrogenase (NADP+): gdhB2 (BF9343_3319), gdhB (BF9343_3347); glutamate synthase (NADPH) small chain: BF9343_0887.
  D-Erythrose 4-phosphate + Glycerone phosphate <=> Sedoheptulose 1,7-bisphosphate. Sedoheptulose 1,7-bisphosphate <=> Glycerone phosphate + D-Erythrose 4-phosphate (R01829, EC 4.1.2.13). Catalysed by fructose-bisphosphate aldolase, class II: fba; fructose-bisphosphate aldolase, class I: fbaB.
  5'-Methylthioadenosine <=> 5-Methylthio-D-ribose. 5'-Methylthioadenosine + H2O <=> Adenine + 5-Methylthio-D-ribose (R01401, EC 3.2.2.9). Catalysed by adenosylhomocysteine nucleosidase: BF9343_3311.
  5'-Methylthioadenosine <=> S-Methyl-5-thio-D-ribose 1-phosphate. 5'-Methylthioadenosine + Orthophosphate <=> Adenine + S-Methyl-5-thio-D-ribose 1-phosphate (R01402, EC 2.4.2.28). Catalysed by purine-nucleoside/S-methyl-5'-thioadenosine phosphorylase / adenosine deaminase: BF9343_0990.
  Sirohydrochlorin <=> Cobalt-sirohydrochlorin. Sirohydrochlorin + Cobalt ion <=> Cobalt-sirohydrochlorin + 2 H+ (R05807, EC 4.99.1.3). Catalysed by sirohydrochlorin cobaltochelatase: BF9343_2459.
  Cobalt-sirohydrochlorin <=> Cobalt-factor III. Cobalt-sirohydrochlorin + S-Adenosyl-L-methionine <=> Cobalt-factor III + S-Adenosyl-L-homocysteine (R05808, EC 2.1.1.151). Catalysed by precorrin-2/cobalt-factor-2 C20-methyltransferase: BF9343_2158.
  Cobalt-precorrin 5B <=> Cobalt-precorrin 6. Cobalt-precorrin 5B + S-Adenosyl-L-methionine <=> Cobalt-precorrin 6 + S-Adenosyl-L-homocysteine (R07773, EC 2.1.1.195). Catalysed by cobalt-precorrin-5B (C1)-methyltransferase: BF9343_2469.
  Cobalt-dihydro-precorrin 6 <=> Cobalt-precorrin 7. Cobalt-dihydro-precorrin 6 + S-Adenosyl-L-methionine <=> Cobalt-precorrin 7 + S-Adenosyl-L-homocysteine + CO2 (R07774, EC 2.1.1.196). Catalysed by precorrin-6B C5,15-methyltransferase / cobalt-precorrin-6B C5,C15-methyltransferase: BF9343_2467.
  Cobalt-precorrin 7 <=> Cobalt-precorrin 8. Cobalt-precorrin 7 + S-Adenosyl-L-methionine <=> Cobalt-precorrin 8 + S-Adenosyl-L-homocysteine (R07775, EC 2.1.1.289). Catalysed by precorrin-6B C5,15-methyltransferase / cobalt-precorrin-6B C5,C15-methyltransferase: BF9343_2467.
  Cobyrinate <=> Cob(II)yrinate a,c diamide. Cobyrinate + 2 L-Glutamine + 2 ATP + 2 H2O <=> Cob(II)yrinate a,c diamide + 2 L-Glutamate + 2 ADP + 2 Orthophosphate (R05815, EC 6.3.5.11). Catalysed by cobyrinic acid a,c-diamide synthase: cobB (BF9343_2453).
  Precorrin 2 <=> Precorrin 3A. S-Adenosyl-L-methionine + Precorrin 2 <=> S-Adenosyl-L-homocysteine + Precorrin 3A + H+ (R03948, EC 2.1.1.130). Catalysed by precorrin-2/cobalt-factor-2 C20-methyltransferase: BF9343_2158.
  Precorrin 6Y <=> Precorrin 8X. 2 S-Adenosyl-L-methionine + Precorrin 6Y <=> 2 S-Adenosyl-L-homocysteine + Precorrin 8X + CO2 (R05149, EC 2.1.1.132). Catalysed by precorrin-6B C5,15-methyltransferase / cobalt-precorrin-6B C5,C15-methyltransferase: BF9343_2467.
  Hydrogenobyrinate <=> Hydrogenobyrinate a,c diamide. Hydrogenobyrinate + 2 L-Glutamine + 2 ATP + 2 H2O <=> Hydrogenobyrinate a,c diamide + 2 Orthophosphate + 2 L-Glutamate + 2 ADP (R05224, EC 6.3.5.9). Catalysed by cobyrinic acid a,c-diamide synthase: cobB.
  Hydrogenobyrinate a,c diamide <=> Cob(II)yrinate a,c diamide. Hydrogenobyrinate a,c diamide + Cobalt ion + ATP + H2O <=> Cob(II)yrinate a,c diamide + Orthophosphate + ADP + H+ (R05227, EC 6.6.1.2). Catalysed by cobaltochelatase CobN: BF9343_2462, BF9343_2624.
  Hydroxypyruvate <=> D-Glycerate. D-Glycerate + NAD+ <=> Hydroxypyruvate + NADH + H+ (R01388, EC 1.1.1.29). Catalysed by glycerate dehydrogenase: BF9343_1861.
  2-Phosphoglycolate <=> Glycolate. 2-Phosphoglycolate + H2O <=> Glycolate + Orthophosphate (R01334, EC 3.1.3.18). Catalysed by phosphoglycolate phosphatase: BF9343_0764, BF9343_0892, BF9343_1205, BF9343_3211, BF9343_3757.
  Uridine <=> alpha-D-Ribose 1-phosphate. Uridine + Orthophosphate <=> Uracil + alpha-D-Ribose 1-phosphate (R01876, EC 2.4.2.3). Catalysed by uridine phosphorylase: BF9343_1084.
  2-Methoxy-6-all-trans-polyprenyl-1,4-benzoquinol <=> 5-Methoxy-2-methyl-3-(all-trans-polyprenyl)benzene-1,4-diol. S-Adenosyl-L-methionine + 2-Methoxy-6-all-trans-polyprenyl-1,4-benzoquinol <=> S-Adenosyl-L-homocysteine + 5-Methoxy-2-methyl-3-(all-trans-polyprenyl)benzene-1,4-diol (R09737, EC 2.1.1.201). Catalysed by demethylmenaquinone methyltransferase / 2-methoxy-6-polyprenyl-1,4-benzoquinol methylase: BF9343_0801.
  D-Xylulose <=> D-Xylulose 5-phosphate. ATP + D-Xylulose <=> ADP + D-Xylulose 5-phosphate (R01639, EC 2.7.1.17). Catalysed by xylulokinase: BF9343_2272.
  N-Succinyl-2-L-amino-6-oxoheptanedioate <=> N-Succinyl-LL-2,6-diaminoheptanedioate. N-Succinyl-LL-2,6-diaminoheptanedioate + 2-Oxoglutarate <=> N-Succinyl-2-L-amino-6-oxoheptanedioate + L-Glutamate (R04475, EC 2.6.1.17). Catalysed by acetylornithine/N-succinyldiaminopimelate aminotransferase: argD, BF9343_3755.
  (GlcA)2 (GlcNAc)2 (S)2 <=> (GlcA)2 (GlcNAc)1 (S)2. G13038 + H2O <=> G13039 + N-Acetyl-D-glucosamine (R07816, EC 3.2.1.50). Catalysed by alpha-N-acetylglucosaminidase: BF9343_0576.
  Phenylacetic acid <=> Phenylacetyl-CoA. ATP + Phenylacetic acid + CoA <=> AMP + Diphosphate + Phenylacetyl-CoA (R02539, EC 6.2.1.30). Catalysed by phenylacetate-CoA ligase: paaK1 (BF9343_2560).
  Coproporphyrinogen III <=> Coproporphyrin III. Coproporphyrinogen III + 3 Oxygen <=> Coproporphyrin III + 3 Hydrogen peroxide (R04178, EC 1.3.3.15). Catalysed by protoporphyrinogen/coproporphyrinogen III oxidase: BF9343_1900.
  (Z)-But-2-ene-1,2,3-tricarboxylate <=> (2S,3R)-3-Hydroxybutane-1,2,3-tricarboxylate. (2S,3R)-3-Hydroxybutane-1,2,3-tricarboxylate <=> (Z)-But-2-ene-1,2,3-tricarboxylate + H2O (R04425, EC 4.2.1.99). Catalysed by aconitate hydratase A / 2-methylisocitrate dehydratase: acn.
  L-Leucine <=> 4-Methyl-2-oxopentanoate. L-Leucine + 2-Oxoglutarate <=> 4-Methyl-2-oxopentanoate + L-Glutamate (R01090, EC 2.6.1.42). Catalysed by branched-chain amino acid aminotransferase: BF9343_3671.
  4-Methyl-2-oxopentanoate + Thiamin diphosphate <=> 3-Methyl-1-hydroxybutyl-ThPP + CO2 (R07601, EC 1.2.4.4). Catalysed by 2-oxoisovalerate dehydrogenase E1 component: BF9343_1555.
  3-Methyl-1-hydroxybutyl-ThPP + Enzyme N6-(lipoyl)lysine <=> [Dihydrolipoyllysine-residue (2-methylpropanoyl)transferase] S-(3-methylbutanoyl)dihydrolipoyllysine + Thiamin diphosphate (R07602, EC 1.2.4.4). Catalysed by 2-oxoisovalerate dehydrogenase E1 component: BF9343_1555.
  D-Fructose 6-phosphate <=> D-Mannose 6-phosphate. D-Mannose 6-phosphate <=> D-Fructose 6-phosphate (R00772, EC 5.3.1.8). Catalysed by mannose-6-phosphate isomerase: BF9343_1583.
  Oxaloacetate <=> L-Aspartate. L-Aspartate + 2-Oxoglutarate <=> Oxaloacetate + L-Glutamate (R00355, EC 2.6.1.1). Catalysed by aspartate aminotransferase: aspC1, BF9343_1521, aspC2.
  Anthraniloyl-CoA <=> 2-Methylquinolin-4-ol. Anthraniloyl-CoA + 2 Malonyl-CoA <=> 2-Methylquinolin-4-ol + 3 CO2 + 3 CoA (R12049, EC 2.3.1.-). Catalysed by acyl carrier protein: acpP (BF9343_0177), BF9343_3030.
  Indoleglycerol phosphate <=> Indole. Indoleglycerol phosphate <=> Indole + D-Glyceraldehyde 3-phosphate (R02340, EC 4.2.1.20). Catalysed by tryptophan synthase alpha chain: trpA; tryptophan synthase beta chain: trpB; tryptophan synthase beta chain: trpB.
  L-2-Amino-6-oxoheptanedioate <=> meso-2,6-Diaminoheptanedioate. meso-2,6-Diaminoheptanedioate + NADP+ + H2O <=> L-2-Amino-6-oxoheptanedioate + Ammonia + NADPH + H+ (R02755, EC 1.4.1.16). Catalysed by diaminopimelate dehydrogenase: BF9343_3390.
  Acetate <=> Acetyl-CoA. ATP + Acetate + CoA <=> AMP + Diphosphate + Acetyl-CoA (R00235, EC 6.2.1.1). Catalysed by acetyl-CoA synthetase: BF9343_0456.
  5,10-Methylenetetrahydrofolate <=> 5-Methyltetrahydrofolate. 5-Methyltetrahydrofolate + NAD+ <=> 5,10-Methylenetetrahydrofolate + NADH + H+ (R07168, EC 1.5.1.54). Catalysed by methylenetetrahydrofolate reductase (NADH): BF9343_3804.
  Phosphoenolpyruvate <=> 3-Phosphonopyruvate (R00661, EC 5.4.2.9). Catalysed by phosphoenolpyruvate phosphomutase / 2-hydroxyethylphosphonate cytidylyltransferase: aepX (BF9343_1814).
  3-Phosphonopyruvate <=> Phosphonoacetaldehyde. 3-Phosphonopyruvate <=> Phosphonoacetaldehyde + CO2 (R04053, EC 4.1.1.82). Catalysed by phosphonopyruvate decarboxylase: aepY (BF9343_1815).
  2-Hydroxyethylphosphonate <=> Cytidine 5'-{[hydroxy(2-hydroxyethyl)phosphonoyl]phosphate}. 2-Hydroxyethylphosphonate + CTP <=> Cytidine 5'-{[hydroxy(2-hydroxyethyl)phosphonoyl]phosphate} + Diphosphate (R12498, EC 2.7.7.104). Catalysed by phosphoenolpyruvate phosphomutase / 2-hydroxyethylphosphonate cytidylyltransferase: aepX.
  Thiamin monophosphate <=> Thiamine. Thiamin monophosphate + H2O <=> Thiamine + Orthophosphate (R02135, EC 3.1.3.1, 3.1.3.100). Catalysed by alkaline phosphatase: BF9343_0409; ribosome biogenesis GTPase / thiamine phosphate phosphatase: BF9343_0588.
  Thiamine <=> Thiamin diphosphate. ATP + Thiamine <=> AMP + Thiamin diphosphate (R00619, EC 2.7.6.2). Catalysed by thiamine pyrophosphokinase: BF9343_0538.
  ADP-glucose <=> Amylose. ADP-glucose + Amylose <=> ADP + Amylose (R02421, EC 2.4.1.21). Catalysed by starch synthase: BF9343_0884.
  Amylose <=> Starch (R02110, EC 2.4.1.18). Catalysed by 1,4-alpha-glucan branching enzyme: BF9343_2253.
  (Gal)1 (GlcNAc)2 (S)1 <=> (Gal)1 (GlcNAc)1 (S)1. G13074 + H2O <=> G01391 + N-Acetyl-D-glucosamine (R07809, EC 3.2.1.52). Catalysed by hexosaminidase: BF9343_0321, BF9343_0635, BF9343_0914, nahB (BF9343_1729), nahC (BF9343_1731), BF9343_2106, BF9343_2999, BF9343_3002, BF9343_3511, BF9343_3952.
  (Gal)1 (GlcNAc)2 (S)2 <=> (Gal)1 (GlcNAc)1 (S)1. G13073 + H2O <=> G01391 + N-Acetyl-D-glucosamine 6-sulfate (R07810, EC 3.2.1.52). Catalysed by hexosaminidase: BF9343_0321, BF9343_0635, BF9343_0914, nahB, nahC, BF9343_2106, BF9343_2999, BF9343_3002, BF9343_3511, BF9343_3952.
  S-Adenosyl-L-homocysteine <=> S-Ribosyl-L-homocysteine. S-Adenosyl-L-homocysteine + H2O <=> S-Ribosyl-L-homocysteine + Adenine (R00194, EC 3.2.2.9). Catalysed by adenosylhomocysteine nucleosidase: BF9343_3311.
  7,8-Dihydroneopterin 3'-triphosphate <=> 6-Pyruvoyltetrahydropterin. 7,8-Dihydroneopterin 3'-triphosphate <=> 6-Pyruvoyltetrahydropterin + Triphosphate (R04286, EC 4.2.3.12). Catalysed by 6-pyruvoyltetrahydropterin/6-carboxytetrahydropterin synthase: BF9343_3310.
  UDP-N-acetyl-alpha-D-glucosamine <=> UDP-N-acetyl-3-(1-carboxyvinyl)-D-glucosamine. Phosphoenolpyruvate + UDP-N-acetyl-alpha-D-glucosamine <=> UDP-N-acetyl-3-(1-carboxyvinyl)-D-glucosamine + Orthophosphate (R00660, EC 2.5.1.7). Catalysed by UDP-N-acetylglucosamine 1-carboxyvinyltransferase: BF9343_3403.
  UDP-N-acetyl-3-(1-carboxyvinyl)-D-glucosamine <=> UDP-N-acetylmuramate. UDP-N-acetylmuramate + NAD+ <=> UDP-N-acetyl-3-(1-carboxyvinyl)-D-glucosamine + NADH + H+ (R03191, EC 1.3.1.98). Catalysed by UDP-N-acetylmuramate dehydrogenase: murB (BF9343_2774).
  UDP-N-acetyl-3-(1-carboxyvinyl)-D-glucosamine <=> UDP-N-acetylmuramate. UDP-N-acetylmuramate + NADP+ <=> UDP-N-acetyl-3-(1-carboxyvinyl)-D-glucosamine + NADPH + H+ (R03192, EC 1.3.1.98). Catalysed by UDP-N-acetylmuramate dehydrogenase: murB.
  Ammonia <=> L-Glutamine. ATP + L-Glutamate + Ammonia <=> ADP + Orthophosphate + L-Glutamine (R00253, EC 6.3.1.2). Catalysed by glutamine synthetase: glnA (BF9343_0916), BF9343_2258.
  (2R)-3-Sulfolactate <=> 3-Sulfopyruvate. (2R)-3-Sulfolactate + NAD+ <=> 3-Sulfopyruvate + NADH + H+ (R07136, EC 1.1.1.37). Catalysed by malate dehydrogenase: BF9343_0467, mdh.
  N-Acetylornithine <=> L-Ornithine. N-Acetylornithine + H2O <=> Acetate + L-Ornithine (R00669, EC 3.5.1.16). Catalysed by acetylornithine deacetylase: BF9343_0311.
  L-Tyrosine <=> 3-(4-Hydroxyphenyl)pyruvate. L-Tyrosine + 2-Oxoglutarate <=> 3-(4-Hydroxyphenyl)pyruvate + L-Glutamate (R00734, EC 2.6.1.1, 2.6.1.9). Catalysed by aspartate aminotransferase: aspC1, BF9343_1521, aspC2; histidinol-phosphate aminotransferase: BF9343_2942.
  O-Phospho-L-homoserine <=> L-Threonine. O-Phospho-L-homoserine + H2O <=> L-Threonine + Orthophosphate (R01466, EC 4.2.3.1). Catalysed by threonine synthase: thrC (BF9343_0535).
  (GalNAc)2 (GlcA)1 (S)1 <=> DWA-2. G13043 + H2O <=> DWA-2 + N-Acetylgalactosamine (R07824, EC 3.2.1.35). Catalysed by hyaluronoglucosaminidase: BF9343_3695.
  D-Galacturonate <=> D-Tagaturonate (R01983, EC 5.3.1.12). Catalysed by glucuronate isomerase: uxaC.
  L-Serine <=> Pyruvate. L-Serine <=> Pyruvate + Ammonia (R00220, EC 4.3.1.17). Catalysed by L-serine dehydratase: tdcG (BF9343_1155).
  8-Amino-7-(carboxyamino)nonanoate <=> Dethiobiotin. 8-Amino-7-(carboxyamino)nonanoate + ATP <=> Dethiobiotin + ADP + Orthophosphate (R12934, EC 6.3.3.3). Catalysed by dethiobiotin synthetase: bioD.
  1D-myo-Inositol 3-phosphate <=> myo-Inositol. 1D-myo-Inositol 3-phosphate + H2O <=> myo-Inositol + Orthophosphate (R01187, EC 3.1.3.25). Catalysed by myo-inositol-1(or 4)-monophosphatase: suhB (BF9343_4079).
  L-Arginine <=> Agmatine. L-Arginine <=> Agmatine + CO2 (R00566, EC 4.1.1.19). Catalysed by arginine decarboxylase: BF9343_0194.
  Sulfate <=> Adenylyl sulfate. ATP + Sulfate <=> Diphosphate + Adenylyl sulfate (R00529, EC 2.7.7.4). Catalysed by sulfate adenylyltransferase subunit 1: cysN (BF9343_1596); sulfate adenylyltransferase subunit 2: cysD (BF9343_1595).
  Adenylyl sulfate <=> 3'-Phosphoadenylyl sulfate. ATP + Adenylyl sulfate <=> ADP + 3'-Phosphoadenylyl sulfate (R00509, EC 2.7.1.25). Catalysed by adenylylsulfate kinase: cysC (BF9343_1594).
  1-Acyl-sn-glycerol 3-phosphate <=> Phosphatidate. Phosphatidate + CoA <=> 1-Acyl-sn-glycerol 3-phosphate + Acyl-CoA (R02241, EC 2.3.1.51). Catalysed by 1-acyl-sn-glycerol-3-phosphate acyltransferase: BF9343_2897.
  (S)-1-Pyrroline-5-carboxylate <=> L-Proline. L-Proline + NAD+ <=> (S)-1-Pyrroline-5-carboxylate + NADH + H+ (R01248, EC 1.5.1.2). Catalysed by pyrroline-5-carboxylate reductase: BF9343_0458.
  L-Glutamate <=> 4-Aminobutanoate. L-Glutamate <=> 4-Aminobutanoate + CO2 (R00261, EC 4.1.1.15). Catalysed by glutamate decarboxylase: gadB.
  alpha-D-Glucose 6-phosphate <=> D-Glucose 1-phosphate. D-Glucose 1-phosphate <=> alpha-D-Glucose 6-phosphate (R00959, EC 5.4.2.2). Catalysed by phosphoglucomutase: BF9343_1340.
  L-Arogenate <=> L-Phenylalanine. L-Arogenate <=> L-Phenylalanine + H2O + CO2 (R00691, EC 4.2.1.51). Catalysed by prephenate dehydratase: BF9343_3614.
  UDP-glucuronate <=> UDP-D-xylose. UDP-glucuronate <=> UDP-D-xylose + CO2 (R01384, EC 4.1.1.35). Catalysed by UDP-glucuronate decarboxylase: BF9343_1479, BF9343_2102.
  Nitrite <=> Ammonia. Ammonia + 2 H2O + 6 Ferricytochrome c <=> Nitrite + 6 Ferrocytochrome c + 6 H+ (R05712, EC 1.7.2.2). Catalysed by nitrite reductase (cytochrome c-552): nrfA (BF9343_0352); cytochrome c nitrite reductase small subunit: BF9343_0351.
  Hexadecanoic acid <=> Palmitoyl-CoA. ATP + Hexadecanoic acid + CoA <=> AMP + Palmitoyl-CoA + Diphosphate (R01280, EC 6.2.1.3). Catalysed by long-chain-fatty-acid---CoA ligase: BF9343_0312, BF9343_1803, BF9343_2114, BF9343_3528.
  Ubiquinone + NADH + H+ => Ubiquinol + NAD+. Ubiquinone + NADH + H+ + 4 H+ <=> Ubiquinol + NAD+ + 4 H+ (R11945, EC 7.1.1.2). Catalysed by NADH-quinone oxidoreductase subunit A: nuoA (BF9343_0757); NADH-quinone oxidoreductase subunit B: nuoB (BF9343_0756); NADH-quinone oxidoreductase subunit H: nuoH (BF9343_0754); NADH-quinone oxidoreductase subunit I: nuoI (BF9343_0753); NADH-quinone oxidoreductase subunit J: nuoJ (BF9343_0752); NADH-quinone oxidoreductase subunit K: nuoK (BF9343_0751); NADH-quinone oxidoreductase subunit L: nuoL (BF9343_0750); NADH-quinone oxidoreductase subunit M: nuoM (BF9343_0749); NADH-quinone oxidoreductase subunit N: nuoN (BF9343_0748); NADH-quinone oxidoreductase subunit C/D: nuoC (BF9343_0755).
  D-Ribose 5-phosphate <=> 5-Phospho-alpha-D-ribose 1-diphosphate. ATP + D-Ribose 5-phosphate <=> AMP + 5-Phospho-alpha-D-ribose 1-diphosphate (R01049, EC 2.7.6.1). Catalysed by ribose-phosphate pyrophosphokinase: prs (BF9343_2193).
  2-Oxoadipate <=> Glutaryl-CoA. 2-Oxoadipate + CoA + NAD+ <=> Glutaryl-CoA + CO2 + NADH + H+ (R01933, EC 1.2.1.-). Catalysed by dihydrolipoyl dehydrogenase: pdhD, lpd; 2-oxoglutarate dehydrogenase E2 component (dihydrolipoamide succinyltransferase): BF9343_1554.
  Malonyl-[acyl-carrier protein] + Hexadecanoyl-[acp] <=> 3-Oxostearoyl-[acp]. Hexadecanoyl-[acp] + Malonyl-[acyl-carrier protein] <=> 3-Oxostearoyl-[acp] + Acyl-carrier protein + CO2 (R07762, EC 2.3.1.179). Catalysed by 3-oxoacyl-[acyl-carrier-protein] synthase II: BF9343_0176.
  3-Oxostearoyl-[acp] <=> (3R)-3-Hydroxyoctadecanoyl-[acyl-carrier protein]. 3-Oxostearoyl-[acp] + NADPH + H+ <=> (3R)-3-Hydroxyoctadecanoyl-[acyl-carrier protein] + NADP+ (R07763, EC 1.1.1.100). Catalysed by 3-oxoacyl-[acyl-carrier protein] reductase: fabG.
  (2E)-Octadecenoyl-[acp] <=> Octadecanoyl-[acyl-carrier protein]. (2E)-Octadecenoyl-[acp] + NADH + H+ <=> Octadecanoyl-[acyl-carrier protein] + NAD+ (R07765, EC 1.3.1.9). Catalysed by enoyl-[acyl-carrier protein] reductase I: BF9343_0856; enoyl-[acyl-carrier protein] reductase II: BF9343_1336.
  Octanoic acid <=> [Lipoyl-carrier protein E2]-N6-octanoyl-L-lysine. ATP + Octanoic acid + Lipoyl-carrier protein E2 <=> [Lipoyl-carrier protein E2]-N6-octanoyl-L-lysine + AMP + Diphosphate (R12429, EC 6.3.1.20). Catalysed by lipoate---protein ligase: lplA (BF9343_1552).
  Propanoyl-CoA <=> Propanoyl phosphate. Propanoyl-CoA + Orthophosphate <=> Propanoyl phosphate + CoA (R00921, EC 2.3.1.8). Catalysed by phosphate acetyltransferase: ptaA.
  Fumarate <=> L-Aspartate. L-Aspartate <=> Fumarate + Ammonia (R00490, EC 4.3.1.1). Catalysed by aspartate ammonia-lyase: aspA (BF9343_3931).
  L-Glutamate <=> L-Glutamine. L-Glutamine + H2O <=> L-Glutamate + Ammonia (R00256, EC 3.5.1.2, 6.3.5.5). Catalysed by glutaminase: glsA (BF9343_0383); carbamoyl-phosphate synthase large subunit: carB1, carB2; carbamoyl-phosphate synthase small subunit: carA.
  2-Oxoglutaramate <=> 2-Oxoglutarate. 2-Oxoglutaramate + H2O <=> 2-Oxoglutarate + Ammonia (R00269, EC 3.5.1.3). Catalysed by omega-amidase: BF9343_2865.
  L-Glutamate <=> D-Glutamate (R00260, EC 5.1.1.3). Catalysed by glutamate racemase: murI (BF9343_0428).
  2-Oxoglutarate <=> L-Glutamate. 2 L-Glutamate + NADP+ <=> L-Glutamine + 2-Oxoglutarate + NADPH + H+ (R00114, EC 1.4.1.13). Catalysed by glutamate synthase (NADPH) small chain: BF9343_0887.
  (4R)-4-Hydroxy-2-oxoglutarate <=> L-erythro-4-Hydroxyglutamate. L-erythro-4-Hydroxyglutamate + 2-Oxoglutarate <=> (4R)-4-Hydroxy-2-oxoglutarate + L-Glutamate (R05052, EC 2.6.1.1). Catalysed by aspartate aminotransferase: aspC1, BF9343_1521, aspC2.
  Pyridoxine <=> Pyridoxine phosphate. ATP + Pyridoxine <=> ADP + Pyridoxine phosphate (R01909, EC 2.7.1.35). Catalysed by pyridoxine kinase: BF9343_3305, BF9343_3758.
  Glycine <=> L-2-Amino-3-oxobutanoic acid. Acetyl-CoA + Glycine <=> CoA + L-2-Amino-3-oxobutanoic acid (R00371, EC 2.3.1.29). Catalysed by glycine C-acetyltransferase: BF9343_1945, kbl (BF9343_2777).
  Glycine <=> L-Threonine. L-Threonine <=> Glycine + Acetaldehyde (R00751, EC 4.1.2.48). Catalysed by threonine aldolase: BF9343_3126.
  Ammonia <=> Hydroxylamine. Ammonia + NAD+ + H2O <=> Hydroxylamine + NADH + H+ (R00143, EC 1.7.99.1). Catalysed by hydroxylamine reductase: hcp (BF9343_2117).
  Acetate <=> Acetyl-CoA. ATP + Acetate + CoA <=> ADP + Acetyl-CoA + Orthophosphate (R00229, EC 6.2.1.13). Catalysed by acetate---CoA ligase (ADP-forming): BF9343_4178.
  Acetate <=> Acetyl adenylate. ATP + Acetate <=> Diphosphate + Acetyl adenylate (R00316, EC 6.2.1.1). Catalysed by acetyl-CoA synthetase: BF9343_0456.
  Acetyl adenylate <=> Acetyl-CoA. Acetyl adenylate + CoA <=> AMP + Acetyl-CoA (R00236, EC 6.2.1.1). Catalysed by acetyl-CoA synthetase: BF9343_0456.
  Acetaldehyde <=> Phosphonoacetaldehyde. Phosphonoacetaldehyde + H2O <=> Acetaldehyde + Orthophosphate (R00747, EC 3.11.1.1). Catalysed by phosphonoacetaldehyde hydrolase: BF9343_3397.
  alpha-D-Ribose 1,2-cyclic phosphate 5-phosphate <=> D-Ribose 1,5-bisphosphate. alpha-D-Ribose 1,2-cyclic phosphate 5-phosphate + H2O <=> D-Ribose 1,5-bisphosphate (R10205, EC 3.1.4.55). Catalysed by phosphoribosyl 1,2-cyclic phosphate phosphodiesterase: BF9343_2773.
  Pyruvate <=> Acetyl-CoA. Acetyl-CoA + Formate <=> CoA + Pyruvate (R00212, EC 2.3.1.54). Catalysed by formate C-acetyltransferase: pflB (BF9343_1259).
  Pyruvate <=> (R)-Lactate. (R)-Lactate + Acceptor <=> Pyruvate + Reduced acceptor (R00297, EC 1.1.99.6). Catalysed by D-lactate dehydrogenase: BF9343_0361.
  Pyruvate <=> (R)-Lactate. (R)-Lactate + NAD+ <=> Pyruvate + NADH + H+ (R00704, EC 1.1.1.28). Catalysed by D-lactate dehydrogenase: ldhA (BF9343_1321).
  Pyruvate <=> L-Cysteine. L-Cysteine + H2O <=> Hydrogen sulfide + Pyruvate + Ammonia (R00782, EC 4.4.1.13). Catalysed by cysteine-S-conjugate beta-lyase: BF9343_0872, BF9343_2046.
  L-Cystine <=> Thiocysteine. L-Cystine + H2O <=> Pyruvate + Ammonia + Thiocysteine (R02408, EC 4.4.1.13). Catalysed by cysteine-S-conjugate beta-lyase: BF9343_0872, BF9343_2046.
  L-Cysteate <=> 3-Sulfopyruvate. L-Cysteate + 2-Oxoglutarate <=> 3-Sulfopyruvate + L-Glutamate (R02433, EC 2.6.1.1). Catalysed by aspartate aminotransferase: aspC1, BF9343_1521, aspC2.
  D-Alanine <=> D-Alanyl-D-alanine. ATP + 2 D-Alanine <=> ADP + Orthophosphate + D-Alanyl-D-alanine (R01150, EC 6.3.2.4). Catalysed by D-alanine-D-alanine ligase: ddlA (BF9343_0418).
  D-Alanine <=> O-D-Alanyl-poly(ribitol phosphate). ATP + D-Alanine + Poly(ribitol phosphate) <=> AMP + Diphosphate + O-D-Alanyl-poly(ribitol phosphate) (R02718, EC 6.1.1.13). Catalysed by D-alanine--poly(phosphoribitol) ligase subunit 1: BF9343_3029.
  Pyruvate <=> Acetate. Pyruvate + Ubiquinone + H2O <=> Acetate + Ubiquinol + CO2 (R03145, EC 1.2.5.1). Catalysed by pyruvate dehydrogenase (quinone): poxB (BF9343_3131).
  3-Sulfinylpyruvate <=> 3-Sulfino-L-alanine. 3-Sulfino-L-alanine + 2-Oxoglutarate <=> 3-Sulfinylpyruvate + L-Glutamate (R02619, EC 2.6.1.1). Catalysed by aspartate aminotransferase: aspC1, BF9343_1521, aspC2.
  3-Sulfino-L-alanine <=> Sulfur dioxide. 3-Sulfino-L-alanine <=> L-Alanine + Sulfur dioxide (R00863, EC 4.1.1.12). Catalysed by aspartate 4-decarboxylase: BF9343_1378.
  3-Sulfino-L-alanine <=> Hypotaurine. 3-Sulfino-L-alanine <=> Hypotaurine + CO2 (R02466, EC 4.1.1.15). Catalysed by glutamate decarboxylase: gadB.
